Path2Models BMID000000141245: Tropane, piperidine and pyridine alkaloid biosynthesis
Organism: Acidilobus saccharovorans (strain DSM 16705 / VKM B-2471 / 345-15)
3 reactions and 4 genes.
The model assigns no subsystems; reactions are grouped by the KEGG pathway of their KEGG reaction, so a group may be only a fragment of its pathway. Arrows are two-way because the pipeline did not curate directions.

1. L-Phenylalanine:2-oxoglutarate aminotransferase (MNXR32168_i), EC 2.6.1.1, 2.6.1.24, 2.6.1.42, 2.6.1.5, 2.6.1.57, 2.6.1.58, 2.6.1.60, 2.6.1.7, 2.6.1.9
   2-oxoglutarate + L-phenylalanine ⇌ keto-phenylpyruvate + L-glutamate  (intracellular)
   Genes: ASAC_RS03140 or ASAC_RS04145 or MetaCyc_GH9G_638_MONOMER or MetaCyc_GH9G_852_MONOMER
   KEGG R00694

2. L-phenylalanine:pyruvate aminotransferase (MNXR8072_i), EC 2.6.1.58
   pyruvate + L-phenylalanine ⇌ keto-phenylpyruvate + L-alanine zwitterion  (intracellular)
   Genes: ASAC_RS03140 or ASAC_RS04145
   KEGG R00692

3. (S)-2-Amino-6-oxohexanoate hydro-lyase (spontaneous) (MNXR317_i), EC 1.4.1.18
   H(+) + H2O + L-1-piperideine-6-carboxylate ⇌ allysine zwitterion  (intracellular)
   KEGG R02317

Genes: ASAC_RS03140, ASAC_RS04145, MetaCyc_GH9G_638_MONOMER, MetaCyc_GH9G_852_MONOMER